pyruvate fermentation to (R)-acetoin I in an organism or community that the file does not name
Subsystem of output (mishakula-group/BioEMMA_article), a genome-scale metabolic model of an organism or community that the file does not name. It holds 10 reactions and 9 genes.

1. Acetoin:NAD+ oxidoreductase, EC 1.1.1.303
   NAD + ACTN <=> H+ + NADH + DTYL  (cytosol)
   Genes: BJKHBEAE_00963 or BJKHBEAE_01281 or BJKHBEAE_02772 or BJKHBEAE_03119

2. (R)-Acetoin:NAD+ oxidoreductase, EC 1.1.1.303
   NADP + ACTN <=> H+ + NADPH + DTYL  (cytosol)
   Genes: BJKHBEAE_00963 or BJKHBEAE_01281 or BJKHBEAE_02772 or BJKHBEAE_03119

3. (R)-Acetoin:NAD+ oxidoreductase, EC 1.1.1.303
   NAD + (-)-acetoin <=> H+ + NADH + DTYL  (cytosol)
   Genes: BJKHBEAE_00963 or BJKHBEAE_01281 or BJKHBEAE_02772 or BJKHBEAE_03119

4. pyruvate:pyruvate acetaldehydetransferase (decarboxylating), EC 2.2.1.6
   H+ + 2 Pyruvate => CO2 + ALCTT  (cytosol)
   Genes: (BJKHBEAE_00532 or BJKHBEAE_01571 or BJKHBEAE_02105 or BJKHBEAE_03840) and BJKHBEAE_01572

5. 2-Acetolactate pyruvate-lyase (carboxylating), EC 2.2.1.6
   ALCTT + TPP <=> Pyruvate + 2-Hydroxyethyl-ThPP  (cytosol)
   Genes: (BJKHBEAE_00532 or BJKHBEAE_01571 or BJKHBEAE_02105 or BJKHBEAE_03840) and BJKHBEAE_01572

6. pyruvate:thiamin diphosphate acetaldehydetransferase (decarboxylating), EC 2.2.1.6
   H+ + Pyruvate + TPP => CO2 + 2-Hydroxyethyl-ThPP  (cytosol)
   Genes: (BJKHBEAE_00532 or BJKHBEAE_01571 or BJKHBEAE_02105 or BJKHBEAE_03840) and BJKHBEAE_01572

7. (S)-2-Aceto-2-hydroxybutanoate pyruvate-lyase (carboxylating), EC 2.2.1.6
   2-Hydroxyethyl-ThPP + 2-Oxobutyrate <=> TPP + 2-Aceto-2-hydroxybutanoate  (cytosol)
   Genes: (BJKHBEAE_00532 or BJKHBEAE_01571 or BJKHBEAE_02105 or BJKHBEAE_03840) and BJKHBEAE_01572

8. (S)-2-Acetolactate pyruvate-lyase (carboxylating), EC 2.2.1.6
   TPP + (2S)-2-hydroxy-2-methyl-3-oxobutanoate <=> Pyruvate + 2-Hydroxyethyl-ThPP  (cytosol)
   Genes: (BJKHBEAE_00532 or BJKHBEAE_01571 or BJKHBEAE_02105 or BJKHBEAE_03840) and BJKHBEAE_01572

9. pyruvate:2-oxobutanoate acetaldehydetransferase (decarboxylating), EC 2.2.1.6
   H+ + Pyruvate + 2-Oxobutyrate => CO2 + 2-Aceto-2-hydroxybutanoate  (cytosol)
   Genes: (BJKHBEAE_00532 or BJKHBEAE_01571 or BJKHBEAE_02105 or BJKHBEAE_03840) and BJKHBEAE_01572

10. pyruvate:pyruvate acetaldehydetransferase (decarboxylating), EC 2.2.1.6
   H+ + 2 Pyruvate => CO2 + (2S)-2-hydroxy-2-methyl-3-oxobutanoate  (cytosol)
   Genes: (BJKHBEAE_00532 or BJKHBEAE_01571 or BJKHBEAE_02105 or BJKHBEAE_03840) and BJKHBEAE_01572

Genes: BJKHBEAE_00532, BJKHBEAE_01571, BJKHBEAE_02105, BJKHBEAE_03840, BJKHBEAE_01572, BJKHBEAE_00963, BJKHBEAE_01281, BJKHBEAE_02772, BJKHBEAE_03119